One subsystem of Path2Models BMID000000141006, a genome-scale metabolic model of Escherichia coli O157:H7 str. EDL933: 12 reactions and 15 genes.
The model assigns no subsystems; reactions are grouped by the KEGG pathway of their KEGG reaction, so a group may be only a fragment of its pathway. Arrows are two-way because the pipeline did not curate directions.

- H(+) + 3-phospho-D-glycerate + ADP ⇌ D-glycerate + ATP in the intracellular. ATP:(R)-glycerate 3-phosphotransferase (EC 2.7.1.31), encoded by Z0669 or Z4476.
- H(+) + ADP + glycerone phosphate ⇌ ATP + glycerone in the intracellular. ATP:glycerone phosphotransferase (EC 2.7.1.29), encoded by Z1970 or Z1971.
- H(+) + NADH(2-) + glycerone ⇌ NAD(+) + alditol in the intracellular. glycerol:NAD+ 2-oxidoreductase (EC 1.1.1.1, 1.1.1.14, 1.1.1.287, 1.1.1.6, 1.1.99.22), encoded by Z5500.
- H(+) + sn-glycerol 3-phosphate(2-) + ADP ⇌ ATP + alditol in the intracellular. ATP:glycerol 3-phosphotransferase (EC 2.7.1.30), encoded by Z5471.
- H(+) + glycerone + NADPH ⇌ NADP(+) + alditol in the intracellular. glycerol:NADP+ 2-oxidoreductase (glycerone-forming) (EC 1.1.1.-, 1.1.1.156), encoded by Z5500.
- H2O + sn-glycerol 3-phosphate(2-) ⇌ alditol + phosphate in the intracellular. sn-glycerol-3-phosphate phosphohydrolase (EC 3.1.3.21), encoded by Z5471.
- 3-[alpha-D-galactosyl-(1->6)-beta-D-galactosyl]-1,2-diacyl-sn-glycerol + H2O ⇌ D-galactopyranose + 1,2-diacyl-3-beta-D-galactosyl-sn-glycerol in the intracellular. Digalactosyl-diacylglycerol galactohydrolase (EC 3.2.1.22), encoded by Z5721.
- a 1,2-diacylglycerol-3-phosphate + CoA ⇌ 1-acyl-sn-glycerol 3-phosphate + acyl-CoA in the intracellular. acyl-CoA:1-acyl-sn-glycerol-3-phosphate 2-O-acyltransferase (EC 2.3.1.51), encoded by Z4372.
- CoA + 1-acyl-sn-glycerol 3-phosphate ⇌ acyl-CoA + sn-glycerol 3-phosphate(2-) in the intracellular. acyl-CoA:sn-glycerol-3-phosphate 1-O-acyltransferase (EC 2.3.1.15), encoded by Z1729 or Z4412 or Z5640.
- Diglucosyl-diacylglycerol + sn-glycerol 3-phosphate(2-) ⇌ Glycerophosphoglycoglycerolipid + 1,2-diacyl-sn-glycerol in the intracellular. Phosphatidylglycerol:membrane-derived-oligosaccharide-D-glucose glycerophosphotransferase (EC 2.7.8.20), encoded by Z5959.
- H(+) + a 1,2-diacylglycerol-3-phosphate + ADP ⇌ ATP + 1,2-diacyl-sn-glycerol in the intracellular. ATP:1,2-diacylglycerol 3-phosphotransferase (EC 2.7.1.107), encoded by Z1139 or Z1578 or Z5641.
- 1,2-diacyl-sn-glycerol + phosphate ⇌ a 1,2-diacylglycerol-3-phosphate + H2O in the intracellular. 1,2-diacyl-sn-glycerol 3-phosphate phosphohydrolase (EC 3.1.3.4, 3.1.3.81), encoded by Z1139 or Z1578 or Z5641.

Genes: Z0669, Z4476, Z4372, Z1729, Z4412, Z5640, Z1970, Z1971, Z5471, Z5500, Z5721, Z5959, Z1139, Z1578, Z5641

Subsystem: Glycerolipid metabolism